A KEGG organism pathway
Organism: Leptopilina boulardi (Eukaryotes > Animals > Insects > Hymenoptera)
Genes are placed on KEGG's reference pathway by orthology. The organism may not use every step.
Only part of this genome's gene assignments is listed here.

Reaction sequence 1:
1. beta-D-Glucose 6-phosphate => D-Glucono-1,5-lactone 6-phosphate. beta-D-Glucose 6-phosphate + NADP+ <=> D-Glucono-1,5-lactone 6-phosphate + NADPH + H+ (R02736, EC 1.1.1.363, 1.1.1.49). Catalysed by glucose-6-phosphate 1-dehydrogenase: Zw (127282020). Alternatively: beta-D-Glucose 6-phosphate + NAD+ <=> D-Glucono-1,5-lactone 6-phosphate + NADH + H+ (R10907, EC 1.1.1.363). Catalysed by glucose-6-phosphate 1-dehydrogenase: Zw.
2. D-Glucono-1,5-lactone 6-phosphate => 6-Phospho-D-gluconate. D-Glucono-1,5-lactone 6-phosphate + H2O <=> 6-Phospho-D-gluconate (R02035, EC 3.1.1.31). Catalysed by 6-phosphogluconolactonase: Pgls (127282665).
3. 6-Phospho-D-gluconate => D-Ribulose 5-phosphate. 6-Phospho-D-gluconate + NADP+ <=> D-Ribulose 5-phosphate + CO2 + NADPH + H+ (R01528, EC 1.1.1.44). Catalysed by 6-phosphogluconate dehydrogenase: Pgd (127282826). Alternatively: 6-Phospho-D-gluconate + NAD+ <=> D-Ribulose 5-phosphate + CO2 + NADH + H+ (R10221, EC 1.1.1.343). Catalysed by 6-phosphogluconate dehydrogenase: Pgd.
4. D-Ribulose 5-phosphate <=> D-Xylulose 5-phosphate (R01529, EC 5.1.3.1). Catalysed by ribulose-phosphate 3-epimerase: Rpe (127282648).
5. From the product of step 3: D-Ribulose 5-phosphate <=> D-Ribose 5-phosphate. D-Ribose 5-phosphate <=> D-Ribulose 5-phosphate (R01056, EC 5.3.1.6). Catalysed by ribose 5-phosphate isomerase A: Rpi (127288565).
6. D-Ribose 5-phosphate + D-Xylulose 5-phosphate <=> Sedoheptulose 7-phosphate + D-Glyceraldehyde 3-phosphate. Sedoheptulose 7-phosphate + D-Glyceraldehyde 3-phosphate <=> D-Ribose 5-phosphate + D-Xylulose 5-phosphate (R01641, EC 2.2.1.1). Catalysed by transketolase: 127285477.
7. Sedoheptulose 7-phosphate + D-Glyceraldehyde 3-phosphate <=> D-Erythrose 4-phosphate + D-Fructose 6-phosphate (R08575, EC 2.2.1.2). Catalysed by transaldolase: Taldo (127281197).
8. D-Erythrose 4-phosphate + D-Xylulose 5-phosphate <=> D-Fructose 6-phosphate + D-Glyceraldehyde 3-phosphate. D-Fructose 6-phosphate + D-Glyceraldehyde 3-phosphate <=> D-Erythrose 4-phosphate + D-Xylulose 5-phosphate (R01067, EC 2.2.1.1). Catalysed by transketolase: 127285477.
9. D-Fructose 6-phosphate <=> alpha-D-Glucose 6-phosphate. alpha-D-Glucose 6-phosphate <=> D-Fructose 6-phosphate (R13199, EC 5.3.1.9). Catalysed by glucose-6-phosphate isomerase: Pgi (127283978).
10. alpha-D-Glucose 6-phosphate <=> beta-D-Glucose 6-phosphate (R02739, EC 5.3.1.9). Catalysed by glucose-6-phosphate isomerase: Pgi.

Reaction sequence 2 (genes listed for only part of it):
1. alpha-D-Glucose => alpha-D-Glucose 6-phosphate. ATP + alpha-D-Glucose <=> ADP + alpha-D-Glucose 6-phosphate (R01786, EC 2.7.1.1). Catalysed by hexokinase: 127286325. Alternatively: alpha-D-Glucose + ADP <=> alpha-D-Glucose 6-phosphate + AMP (R09085, EC 2.7.1.147). Catalysed by ADP-dependent glucokinase: 127285409.
2. alpha-D-Glucose 6-phosphate <=> D-Fructose 6-phosphate. Reaction R13199 (Pgi), as in step 9 of reaction sequence 1.
3. D-Fructose 6-phosphate => D-Fructose 1,6-bisphosphate. ATP + D-Fructose 6-phosphate <=> ADP + D-Fructose 1,6-bisphosphate (R00756, EC 2.7.1.11). Catalysed by 6-phosphofructokinase 1: Pfk (127283173).
4. D-Fructose 1,6-bisphosphate <=> Glycerone phosphate + D-Glyceraldehyde 3-phosphate (R01068, EC 4.1.2.13). Catalysed by fructose-bisphosphate aldolase, class I: 127280519, 127280520.
5. Glycerone phosphate <=> D-Glyceraldehyde 3-phosphate. D-Glyceraldehyde 3-phosphate <=> Glycerone phosphate (R01015, EC 5.3.1.1). Catalysed by triosephosphate isomerase (TIM): Tpi (127282296).
6. D-Glyceraldehyde 3-phosphate <=> 3-Phospho-D-glyceroyl phosphate. Reaction R01061 or R01063.
7. 3-Phospho-D-glyceroyl phosphate <=> 3-Phospho-D-glycerate. ATP + 3-Phospho-D-glycerate <=> ADP + 3-Phospho-D-glyceroyl phosphate (R01512, EC 2.7.2.3). Catalysed by phosphoglycerate kinase: Pgk (127281790).
8. 3-Phospho-D-glycerate <=> 2-Phospho-D-glycerate. 2-Phospho-D-glycerate <=> 3-Phospho-D-glycerate (R01518, EC 5.4.2.11). Catalysed by 2,3-bisphosphoglycerate-dependent phosphoglycerate mutase: Pglym78 (127287000).
9. 2-Phospho-D-glycerate <=> Phosphoenolpyruvate. 2-Phospho-D-glycerate <=> Phosphoenolpyruvate + H2O (R00658, EC 4.2.1.11). Catalysed by enolase 1/2/3: Eno (127280306).
10. Phosphoenolpyruvate => Pyruvate. ATP + Pyruvate <=> ADP + Phosphoenolpyruvate (R00200, EC 2.7.1.40). Catalysed by pyruvate kinase: 127287152.

Reaction sequence 3:
1. Propanoyl-CoA => Propenoyl-CoA. Electron-transferring flavoprotein + Propanoyl-CoA <=> Reduced electron-transferring flavoprotein + Propenoyl-CoA (R04432, EC 1.3.8.1). Catalysed by butyryl-CoA dehydrogenase: Arc42 (127284767). Alternatively: Propanoyl-CoA + Oxygen <=> Propenoyl-CoA + Hydrogen peroxide (R12356, EC 1.3.3.6). Catalysed by acyl-CoA oxidase: 127287327.
2. Propenoyl-CoA => 3-Hydroxypropionyl-CoA. 3-Hydroxypropionyl-CoA <=> Propenoyl-CoA + H2O (R03045, EC 4.2.1.17). Catalysed by enoyl-CoA hydratase: Echs1 (127285767).
3. 3-Hydroxypropionyl-CoA => 3-Hydroxypropanoate. 3-Hydroxypropanoate + CoA <=> 3-Hydroxypropionyl-CoA + H2O (R03158, EC 3.1.2.4). Catalysed by 3-hydroxyisobutyryl-CoA hydrolase: 127280304.
4. 3-Hydroxypropanoate => 3-Oxopropanoate. 3-Hydroxypropanoate + NAD+ <=> 3-Oxopropanoate + NADH + H+ (R01608, EC 1.1.1.59). Catalysed by 3-hydroxyisobutyrate/3-hydroxypropionate dehydrogenase: 127276670.
5. 3-Oxopropanoate => Acetyl-CoA. 3-Oxopropanoate + CoA + NAD+ <=> Acetyl-CoA + CO2 + NADH + H+ (R00705, EC 1.2.1.18, 1.2.1.27). Catalysed by malonate-semialdehyde dehydrogenase (acetylating) / methylmalonate-semialdehyde dehydrogenase: 127291501. Alternatively: 3-Oxopropanoate + CoA + NADP+ <=> Acetyl-CoA + CO2 + NADPH + H+ (R00706, EC 1.2.1.18). Catalysed by malonate-semialdehyde dehydrogenase (acetylating) / methylmalonate-semialdehyde dehydrogenase: 127291501.

Reaction sequence 4:
1. Glycine + Lipoylprotein <=> [Protein]-S8-aminomethyldihydrolipoyllysine + CO2 (R03425, EC 1.4.4.2). Catalysed by glycine cleavage system P protein (glycine dehydrogenase): 127282843.
2. [Protein]-S8-aminomethyldihydrolipoyllysine + Tetrahydrofolate <=> Dihydrolipoylprotein + 5,10-Methylenetetrahydrofolate + Ammonia (R04125, EC 2.1.2.10). Catalysed by glycine cleavage system T protein (aminomethyltransferase): 127278382.
3. Dihydrolipoylprotein => Lipoylprotein. Dihydrolipoylprotein + NAD+ <=> Lipoylprotein + NADH + H+ (R03815, EC 1.8.1.4). Catalysed by dihydrolipoyl dehydrogenase: 127288711.
4. From the substrate of step 2: Glycine + Tetrahydrofolate => Ammonia + 5,10-Methylenetetrahydrofolate. Glycine + Tetrahydrofolate + NAD+ <=> 5,10-Methylenetetrahydrofolate + Ammonia + CO2 + NADH + H+ (R01221, EC 1.4.1.27). Catalysed by glycine cleavage system P protein (glycine dehydrogenase): 127282843; dihydrolipoyl dehydrogenase: 127288711; glycine cleavage system T protein (aminomethyltransferase): 127278382; glycine cleavage system H protein: ppl (127290736).

Reaction sequence 5:
1. Oxaloacetate + Acetyl-CoA <=> Citrate. Citrate + CoA <=> Acetyl-CoA + H2O + Oxaloacetate (R00351, EC 2.3.3.1). Catalysed by citrate synthase: kdn (127282820).
2. Citrate => Isocitrate. Citrate <=> cis-Aconitate + H2O (R01325, EC 4.2.1.3). Catalysed by aconitate hydratase: 127279408, 127286382. Then: Isocitrate <=> cis-Aconitate + H2O (R01900, EC 4.2.1.3). Catalysed by aconitate hydratase: 127279408, 127286382. Alternatively: Citrate <=> Isocitrate (R01324, EC 4.2.1.3). Catalysed by aconitate hydratase: 127279408, 127286382.
3. Isocitrate => 2-Oxoglutarate. Isocitrate + NADP+ <=> Oxalosuccinate + NADPH + H+ (R01899, EC 1.1.1.42). Catalysed by isocitrate dehydrogenase: Idh (127279674). Then: Oxalosuccinate <=> 2-Oxoglutarate + CO2 (R00268, EC 1.1.1.42). Catalysed by isocitrate dehydrogenase: Idh. Alternatively: Isocitrate + NADP+ <=> 2-Oxoglutarate + CO2 + NADPH + H+ (R00267, EC 1.1.1.42). Catalysed by isocitrate dehydrogenase: Idh.

Reaction sequence 6 (genes listed for only part of it):
1. CO2 + D-Ribulose 1,5-bisphosphate => 3-Phospho-D-glycerate. Reaction R00024.
2. 3-Phospho-D-glycerate <=> 3-Phospho-D-glyceroyl phosphate. Reaction R01512 (Pgk), as in step 7 of reaction sequence 2.
3. 3-Phospho-D-glyceroyl phosphate <=> D-Glyceraldehyde 3-phosphate. Reaction R01061 or R01063.
4. D-Glyceraldehyde 3-phosphate <=> Glycerone phosphate. Reaction R01015 (Tpi), as in step 5 of reaction sequence 2.
5. D-Glyceraldehyde 3-phosphate + Glycerone phosphate <=> D-Fructose 1,6-bisphosphate. Reaction R01068 (127280519, 127280520), as in step 4 of reaction sequence 2.
6. D-Fructose 1,6-bisphosphate => D-Fructose 6-phosphate. D-Fructose 1,6-bisphosphate + H2O <=> D-Fructose 6-phosphate + Orthophosphate (R00762, EC 3.1.3.11). Catalysed by fructose-1,6-bisphosphatase I: fbp (127278894).
7. D-Fructose 6-phosphate + D-Glyceraldehyde 3-phosphate <=> D-Erythrose 4-phosphate + D-Xylulose 5-phosphate. Reaction R01067 (127285477), as in step 8 of reaction sequence 1.
8. D-Erythrose 4-phosphate + Glycerone phosphate => Sedoheptulose 1,7-bisphosphate. Sedoheptulose 1,7-bisphosphate <=> Glycerone phosphate + D-Erythrose 4-phosphate (R01829, EC 4.1.2.13). Catalysed by fructose-bisphosphate aldolase, class I: 127280519, 127280520.
9. From the product of step 7: D-Erythrose 4-phosphate + D-Fructose 6-phosphate <=> Sedoheptulose 7-phosphate + D-Glyceraldehyde 3-phosphate. Reaction R08575 (Taldo), as in step 7 of reaction sequence 1.
10. From the product of step 8: Sedoheptulose 1,7-bisphosphate => Sedoheptulose 7-phosphate. Reaction R01845.
11. Sedoheptulose 7-phosphate + D-Glyceraldehyde 3-phosphate <=> D-Ribose 5-phosphate + D-Xylulose 5-phosphate. Reaction R01641 (127285477), as in step 6 of reaction sequence 1.
12. D-Ribose 5-phosphate <=> D-Ribulose 5-phosphate. Reaction R01056 (Rpi), as in step 5 of reaction sequence 1.
13. From the product of step 11: D-Xylulose 5-phosphate <=> D-Ribulose 5-phosphate. Reaction R01529 (Rpe), as in step 4 of reaction sequence 1.
14. D-Ribulose 5-phosphate => D-Ribulose 1,5-bisphosphate. Reaction R01523.

Reaction sequence 7:
1. Acetyl-CoA + Oxaloacetate <=> Citrate. Reaction R00351 (kdn), as in step 1 of reaction sequence 5.
2. Citrate => Isocitrate. Reaction R01325 (127279408, 127286382), as in step 2 of reaction sequence 5. Then: Reaction R01900 (127279408, 127286382), as in step 2 of reaction sequence 5. Alternatively: Reaction R01324 (127279408, 127286382), as in step 2 of reaction sequence 5.
3. Isocitrate => 2-Oxoglutarate. Reaction R01899 (Idh), as in step 3 of reaction sequence 5. Then: Reaction R00268 (Idh), as in step 3 of reaction sequence 5. Alternatively: Reaction R00267 (Idh), as in step 3 of reaction sequence 5.
4. 2-Oxoglutarate + Enzyme N6-(lipoyl)lysine => [Dihydrolipoyllysine-residue succinyltransferase] S-succinyldihydrolipoyllysine. 2-Oxoglutarate + Thiamin diphosphate <=> 3-Carboxy-1-hydroxypropyl-ThPP + CO2 (R00621, EC 1.2.4.2). Catalysed by 2-oxoglutarate dehydrogenase E1 component: Nc73EF (127290134). Then: 3-Carboxy-1-hydroxypropyl-ThPP + Enzyme N6-(lipoyl)lysine <=> [Dihydrolipoyllysine-residue succinyltransferase] S-succinyldihydrolipoyllysine + Thiamin diphosphate (R03316, EC 1.2.4.2). Catalysed by 2-oxoglutarate dehydrogenase E1 component: Nc73EF. Alternatively: 2-Oxoglutarate + Enzyme N6-(lipoyl)lysine <=> [Dihydrolipoyllysine-residue succinyltransferase] S-succinyldihydrolipoyllysine + CO2 (R01700, EC 1.2.4.2). Catalysed by 2-oxoglutarate dehydrogenase E1 component: Nc73EF.
5. [Dihydrolipoyllysine-residue succinyltransferase] S-succinyldihydrolipoyllysine => Succinyl-CoA + Enzyme N6-(dihydrolipoyl)lysine. Succinyl-CoA + Enzyme N6-(dihydrolipoyl)lysine <=> CoA + [Dihydrolipoyllysine-residue succinyltransferase] S-succinyldihydrolipoyllysine (R02570, EC 2.3.1.61). Catalysed by 2-oxoglutarate dehydrogenase E2 component (dihydrolipoamide succinyltransferase): 127284989.
6. Enzyme N6-(dihydrolipoyl)lysine => Enzyme N6-(lipoyl)lysine. Enzyme N6-(dihydrolipoyl)lysine + NAD+ <=> Enzyme N6-(lipoyl)lysine + NADH + H+ (R07618, EC 1.8.1.4). Catalysed by dihydrolipoyl dehydrogenase: 127288711.
7. Succinyl-CoA <=> Succinate. GTP + Succinate + CoA <=> GDP + Orthophosphate + Succinyl-CoA (R00432, EC 6.2.1.4). Catalysed by succinyl-CoA synthetase alpha subunit: Scsalpha1 (127289405); succinyl-CoA synthetase beta subunit: ScsbetaA (127279894). Alternatively: ITP + Succinate + CoA <=> IDP + Orthophosphate + Succinyl-CoA (R00727, EC 6.2.1.4). Catalysed by succinyl-CoA synthetase alpha subunit: Scsalpha1; succinyl-CoA synthetase beta subunit: ScsbetaA.
8. Succinate <=> Fumarate. Quinone + Succinate <=> Hydroquinone + Fumarate (R02164, EC 1.3.5.1). Catalysed by succinate dehydrogenase (ubiquinone) flavoprotein subunit: SdhA (127284142); succinate dehydrogenase (ubiquinone) cytochrome b560 subunit: 127279211.
9. Fumarate <=> (S)-Malate. (S)-Malate <=> Fumarate + H2O (R01082, EC 4.2.1.2). Catalysed by fumarate hydratase, class II: 127291381.
10. (S)-Malate <=> Oxaloacetate. (S)-Malate + NAD+ <=> Oxaloacetate + NADH + H+ (R00342, EC 1.1.1.37). Catalysed by malate dehydrogenase: 127280074, Mdh1 (127287317); malate dehydrogenase: 127283281, 127287016, Mdh2 (127289707).

Reaction sequence 8 (genes listed for only part of it):
1. D-Ribulose 1,5-bisphosphate => 2-Phosphoglycolate + 3-Phospho-D-glycerate. Reaction R03140.
2. 2-Phosphoglycolate => Glycolate. 2-Phosphoglycolate + H2O <=> Glycolate + Orthophosphate (R01334, EC 3.1.3.18). Catalysed by phosphoglycolate phosphatase: 127289183, 127289194.
3. Glycolate + Oxygen <=> Glyoxylate + Hydrogen peroxide (R00475, EC 1.1.3.15). Catalysed by (S)-2-hydroxy-acid oxidase: 127280223, 127280224.
4. Hydrogen peroxide => Oxygen. 2 Hydrogen peroxide <=> Oxygen + 2 H2O (R00009, EC 1.11.1.6). Catalysed by catalase: Cat (127288271), 127291048.
5. From the product of step 3: Glyoxylate + L-Glutamate => 2-Oxoglutarate + Glycine. Glycine + 2-Oxoglutarate <=> Glyoxylate + L-Glutamate (R00372, EC 2.6.1.44). Catalysed by alanine-glyoxylate transaminase / (R)-3-amino-2-methylpropionate-pyruvate transaminase: 127277953.
Alternative to step 5: Glyoxylate => Glycine. L-Alanine + Glyoxylate <=> Pyruvate + Glycine (R00369, EC 2.6.1.44). Catalysed by alanine-glyoxylate transaminase / (R)-3-amino-2-methylpropionate-pyruvate transaminase: 127277953.
6. Glycine => L-Serine. 5,10-Methylenetetrahydrofolate + Glycine + H2O <=> Tetrahydrofolate + L-Serine (R00945, EC 2.1.2.1). Catalysed by glycine hydroxymethyltransferase: Shmt (127291148).
7. L-Serine + Glyoxylate => Hydroxypyruvate + Glycine. Reaction R00588.
8. Hydroxypyruvate => D-Glycerate. Reaction R01388 or R01392.
9. D-Glycerate => 3-Phospho-D-glycerate. Reaction R01514.
10. From the product of step 7: Glycine => Ammonia. Reaction R01221 (127282843, 127288711, 127278382, ppl), as in step 4 of reaction sequence 4.

Reaction sequence 9 (genes listed for only part of it):
1. 3-Phospho-D-glycerate => 3-Phosphonooxypyruvate. Reaction R01513.
2. 3-Phosphonooxypyruvate => O-Phospho-L-serine. O-Phospho-L-serine + 2-Oxoglutarate <=> 3-Phosphonooxypyruvate + L-Glutamate (R04173, EC 2.6.1.52). Catalysed by phosphoserine aminotransferase: 127284255.
3. O-Phospho-L-serine => L-Serine. O-Phospho-L-serine + H2O <=> L-Serine + Orthophosphate (R00582, EC 3.1.3.3). Catalysed by phosphoserine phosphatase: aay (127289488).

Further reactions:
Crotonoyl-CoA <=> (S)-3-Hydroxybutanoyl-CoA. (S)-3-Hydroxybutanoyl-CoA <=> Crotonoyl-CoA + H2O (R03026, EC 4.2.1.17). Catalysed by enoyl-CoA hydratase: Echs1.
Acetoacetyl-CoA <=> Acetyl-CoA. 2 Acetyl-CoA <=> CoA + Acetoacetyl-CoA (R00238, EC 2.3.1.9). Catalysed by acetyl-CoA C-acetyltransferase: Acat2 (127279049), Acat1 (127289357).
Pyruvate => Oxaloacetate. ATP + Pyruvate + HCO3- <=> ADP + Orthophosphate + Oxaloacetate (R00344, EC 6.4.1.1). Catalysed by pyruvate carboxylase: PCB (127291498).
D-Glycerate => 2-Phospho-D-glycerate. D-Glycerate + ATP <=> 2-Phospho-D-glycerate + ADP (R08572, EC 2.7.1.165). Catalysed by glycerate 2-kinase: 127282858, 127288014.
Oxaloacetate <=> L-Aspartate. L-Aspartate + 2-Oxoglutarate <=> Oxaloacetate + L-Glutamate (R00355, EC 2.6.1.1). Catalysed by aspartate aminotransferase, cytoplasmic: Got1 (127289877); aspartate aminotransferase, mitochondrial: Got2 (127285295).
Pyruvate <=> L-Alanine. L-Alanine + 2-Oxoglutarate <=> Pyruvate + L-Glutamate (R00258, EC 2.6.1.2). Catalysed by alanine transaminase: 127277914.
Acetate => Acetyl-CoA. ATP + Acetate + CoA <=> AMP + Diphosphate + Acetyl-CoA (R00235, EC 6.2.1.1). Catalysed by acetyl-CoA synthetase: AcCoAS (127290798).
(S)-Malate <=> Pyruvate + CO2. (S)-Malate + NADP+ <=> Pyruvate + CO2 + NADPH + H+ (R00216, EC 1.1.1.40). Catalysed by malate dehydrogenase (oxaloacetate-decarboxylating)(NADP+): 127281543, Men (127288569).
D-Ribose 5-phosphate <=> 5-Phospho-alpha-D-ribose 1-diphosphate. ATP + D-Ribose 5-phosphate <=> AMP + 5-Phospho-alpha-D-ribose 1-diphosphate (R01049, EC 2.7.6.1). Catalysed by ribose-phosphate pyrophosphokinase: Prps (127282881).
2-Oxoglutarate <=> L-Glutamate. L-Glutamate + NADP+ + H2O <=> 2-Oxoglutarate + Ammonia + NADPH + H+ (R00248, EC 1.4.1.3). Catalysed by glutamate dehydrogenase (NAD(P)+): Gdh (127278822).
Pyruvate => Acetyl-CoA. Pyruvate + CoA + NAD+ <=> Acetyl-CoA + CO2 + NADH + H+ (R00209, EC 1.2.1.104). Catalysed by pyruvate dehydrogenase E1 component subunit alpha: 127280676; pyruvate dehydrogenase E1 component subunit beta: Pdhb (127289952); dihydrolipoyl dehydrogenase: 127288711; pyruvate dehydrogenase E2 component (dihydrolipoyllysine-residue acetyltransferase): 127281219, muc (127290629).
Butanoyl-CoA => Crotonoyl-CoA. Butanoyl-CoA + FAD <=> FADH2 + Crotonoyl-CoA (R01175, EC 1.3.3.6, 1.3.8.1). Catalysed by acyl-CoA oxidase: 127287327; butyryl-CoA dehydrogenase: Arc42.
2-Oxoglutarate => Succinyl-CoA. 2-Oxoglutarate + CoA + NAD+ <=> Succinyl-CoA + CO2 + NADH + H+ (R08549, EC 1.2.1.105). Catalysed by 2-oxoglutarate dehydrogenase E1 component: Nc73EF; dihydrolipoyl dehydrogenase: 127288711; 2-oxoglutarate dehydrogenase E2 component (dihydrolipoamide succinyltransferase): 127284989.
alpha-D-Glucose 6-phosphate <=> beta-D-Fructose 6-phosphate (R02740, EC 5.3.1.9). Catalysed by glucose-6-phosphate isomerase: Pgi.
L-Serine => Ammonia + Pyruvate. L-Serine <=> Pyruvate + Ammonia (R00220, EC 4.3.1.19). Catalysed by threonine dehydratase: Srr (127284837).
Formaldehyde => Formate. S-Formylglutathione + H2O <=> Formate + Glutathione (R00527, EC 3.1.2.12). Catalysed by S-formylglutathione hydrolase: 127277081.
Formaldehyde => Formate. S-(Hydroxymethyl)glutathione + NAD+ <=> S-Formylglutathione + NADH + H+ (R06983, EC 1.1.1.284). Catalysed by S-(hydroxymethyl)glutathione dehydrogenase / alcohol dehydrogenase: Fdh (127280729).

The pathway described above: Carbon metabolism - Leptopilina boulardi
KEGG pathway lbd01200
Class: Pathway map

Carbon metabolism is the most basic aspect of life. This map presents an overall view of central carbon metabolism, where the number of carbons is shown for each compound denoted by a circle, excluding a cofactor (CoA, CoM, THF, or THMPT) that is replaced by an asterisk. The map contains carbon utilization pathways of glycolysis (map00010), pentose phosphate pathway (map00030), and citrate cycle (map00020), and six known carbon fixation pathways (map00710 and map00720) as well as some pathways of methane metabolism (map00680). The six carbon fixation pathways are: (1) reductive pentose phosphate cycle (Calvin cycle) in plants and cyanobacteria that perform oxygenic photosynthesis, (2) reductive citrate cycle in photosynthetic green sulfur bacteria and some chemolithoautotrophs, (3) 3-hydroxypropionate bi-cycle in photosynthetic green nonsulfur bacteria, two variants of 4-hydroxybutyrate pathways in Crenarchaeota called (4) hydroxypropionate-hydroxybutyrate cycle and (5) dicarboxylate-hydroxybutyrate cycle, and (6) reductive acetyl-CoA pathway in methanogenic bacteria.

Modules complete in this genome:
Citrate cycle, first carbon oxidation, oxaloacetate => 2-oxoglutarate (M00010)
Glycolysis, core module involving three-carbon compounds (M00002)
Pentose phosphate pathway (Pentose phosphate cycle) (M00004)
PRPP biosynthesis, ribose-5P => PRPP (M00005)
Pentose phosphate pathway, oxidative phase, glucose-6P => ribulose-5P (M00006)
Glycolysis (Embden-Meyerhof pathway), glucose => pyruvate (M00001)
Pentose phosphate pathway, non-oxidative phase, fructose-6P => ribose-5P (M00007)
Malonate semialdehyde pathway, propanoyl-CoA => acetyl-CoA (M00013)
Glycine cleavage system (M00621)
Pyruvate oxidation, pyruvate => acetyl-CoA (M00307)
